Nucleotide metabolism - Methylomonas koyamae
KEGG pathway mko01232
Organism: Methylomonas koyamae (Prokaryotes > Bacteria > other Gammaproteobacteria > Methylomonas)
Projected from a reference pathway through KEGG orthologs, so not all of it need apply to this organism.
Class: Pathway map

Deoxyribonucleotide biosynthesis, ADP/GDP/CDP/UDP => dATP/dGTP/dCTP/dUTP (module M00053, complete in this genome)
1) ADP => dADP. dADP + Thioredoxin disulfide + H2O <=> Thioredoxin + ADP (R02017, EC 1.17.4.1). Catalysed by ribonucleoside-diphosphate reductase alpha chain: MKLM6_0267, MKLM6_1757; ribonucleoside-diphosphate reductase beta chain: MKLM6_0268.
2) dADP <=> dATP. ATP + dADP <=> ADP + dATP (R01137, EC 2.7.4.6). Catalysed by nucleoside-diphosphate kinase: MKLM6_1394.
3) New starting compound: GDP => dGDP. dGDP + Thioredoxin disulfide + H2O <=> GDP + Thioredoxin (R02019, EC 1.17.4.1). Catalysed by ribonucleoside-diphosphate reductase alpha chain: MKLM6_0267, MKLM6_1757; ribonucleoside-diphosphate reductase beta chain: MKLM6_0268.
4) dGDP <=> dGTP. ATP + dGDP <=> ADP + dGTP (R01857, EC 2.7.4.6). Catalysed by nucleoside-diphosphate kinase: MKLM6_1394.
5) New starting compound: CDP => dCDP. dCDP + Thioredoxin disulfide + H2O <=> Thioredoxin + CDP (R02024, EC 1.17.4.1). Catalysed by ribonucleoside-diphosphate reductase alpha chain: MKLM6_0267, MKLM6_1757; ribonucleoside-diphosphate reductase beta chain: MKLM6_0268.
6) dCDP <=> dCTP. ATP + dCDP <=> ADP + dCTP (R02326, EC 2.7.4.6). Catalysed by nucleoside-diphosphate kinase: MKLM6_1394.
7) New starting compound: UDP <=> dUDP. dUDP + Thioredoxin disulfide + H2O <=> Thioredoxin + UDP (R02018, EC 1.17.4.1). Catalysed by ribonucleoside-diphosphate reductase alpha chain: MKLM6_0267, MKLM6_1757; ribonucleoside-diphosphate reductase beta chain: MKLM6_0268.
8) dUDP <=> dUTP. ATP + dUDP <=> ADP + dUTP (R02331, EC 2.7.4.6). Catalysed by nucleoside-diphosphate kinase: MKLM6_1394.

Pyrimidine deoxyribonucleotide biosynthesis, UDP => dTTP (module M00938, complete in this genome)
1) UDP <=> dUDP. Reaction R02018 (MKLM6_0267, MKLM6_1757, MKLM6_0268), as in step 7 of module M00053.
2) dUDP <=> dUTP. Reaction R02331 (MKLM6_1394), as in step 8 of module M00053.
3) dUTP => dUMP. dUTP + H2O <=> dUMP + Diphosphate (R02100, EC 3.6.1.23). Catalysed by dUTP diphosphatase: MKLM6_0636.
4) dUMP => dTMP. dUMP + 5,10-Methylenetetrahydrofolate <=> Dihydrofolate + dTMP (R02101, EC 2.1.1.45). Catalysed by thymidylate synthase: MKLM6_4101.
5) dTMP => dTDP. ATP + dTMP <=> ADP + dTDP (R02094, EC 2.7.4.9). Catalysed by dTMP kinase: MKLM6_1238.
6) dTDP <=> dTTP. ATP + dTDP <=> ADP + dTTP (R02093, EC 2.7.4.6). Catalysed by nucleoside-diphosphate kinase: MKLM6_1394.

Guanine ribonucleotide biosynthesis, IMP => GDP,GTP (module M00050, complete in this genome)
1) IMP => Xanthosine 5'-phosphate. IMP + NAD+ + H2O <=> Xanthosine 5'-phosphate + NADH + H+ (R01130, EC 1.1.1.205). Catalysed by IMP dehydrogenase: MKLM6_0064.
2) Xanthosine 5'-phosphate => GMP. ATP + Xanthosine 5'-phosphate + Ammonia <=> AMP + Diphosphate + GMP (R01230, EC 6.3.5.2). Catalysed by GMP synthase (glutamine-hydrolysing): MKLM6_0062. Alternatively: ATP + Xanthosine 5'-phosphate + L-Glutamine + H2O <=> AMP + Diphosphate + GMP + L-Glutamate (R01231, EC 6.3.5.2). Catalysed by GMP synthase (glutamine-hydrolysing): MKLM6_0062.
3) GMP <=> GDP. ATP + GMP <=> ADP + GDP (R00332, EC 2.7.4.8). Catalysed by guanylate kinase: MKLM6_4319.
4) GDP <=> GTP. ATP + GDP <=> ADP + GTP (R00330, EC 2.7.4.6). Catalysed by nucleoside-diphosphate kinase: MKLM6_1394.

Pyrimidine ribonucleotide biosynthesis, UMP => UDP/UTP,CDP/CTP (module M00052, complete in this genome)
1) UMP <=> UDP. ATP + UMP <=> ADP + UDP (R00158, EC 2.7.4.22). Catalysed by uridylate kinase: MKLM6_2605.
2) UDP <=> UTP. ATP + UDP <=> ADP + UTP (R00156, EC 2.7.4.6). Catalysed by nucleoside-diphosphate kinase: MKLM6_1394.
3) UTP => CTP. ATP + UTP + Ammonia <=> ADP + Orthophosphate + CTP (R00571, EC 6.3.4.2). Catalysed by CTP synthase: MKLM6_0886. Alternatively: ATP + UTP + L-Glutamine + H2O <=> ADP + Orthophosphate + CTP + L-Glutamate (R00573, EC 6.3.4.2). Catalysed by CTP synthase: MKLM6_0886.
4) CTP <=> CDP. ATP + CDP <=> ADP + CTP (R00570, EC 2.7.4.6). Catalysed by nucleoside-diphosphate kinase: MKLM6_1394.

Adenine ribonucleotide biosynthesis, IMP => ADP,ATP (module M00049, complete in this genome)
1) IMP => N6-(1,2-Dicarboxyethyl)-AMP. GTP + IMP + L-Aspartate <=> GDP + Orthophosphate + N6-(1,2-Dicarboxyethyl)-AMP (R01135, EC 6.3.4.4). Catalysed by adenylosuccinate synthase: MKLM6_2717.
2) N6-(1,2-Dicarboxyethyl)-AMP => AMP. N6-(1,2-Dicarboxyethyl)-AMP <=> Fumarate + AMP (R01083, EC 4.3.2.2). Catalysed by adenylosuccinate lyase: MKLM6_2880.
3) AMP <=> ADP. ATP + AMP <=> 2 ADP (R00127, EC 2.7.4.3). Catalysed by adenylate kinase: MKLM6_0745.
4) ADP <=> ATP. ATP + NDP <=> ADP + Nucleoside triphosphate (R00331, EC 2.7.4.6). Catalysed by nucleoside-diphosphate kinase: MKLM6_1394.

Adenine ribonucleotide degradation, AMP => Urate (module M00958, partly present)
1) AMP => IMP. Reaction R00181. No gene is listed for this step.
2) IMP => Inosine. IMP + H2O <=> Inosine + Orthophosphate (R01126, EC 3.1.3.5, 3.1.3.-). Catalysed by 5'-nucleotidase: MKLM6_3445, MKLM6_3468; 5'/3'-nucleotidase: MKLM6_3569; GMP/IMP 5'-nucleotidase: MKLM6_0438.
3) From the substrate of step 1: AMP => Adenosine. AMP + H2O <=> Adenosine + Orthophosphate (R00183, EC 3.1.3.5). Catalysed by 5'-nucleotidase: MKLM6_3445, MKLM6_3468; 5'/3'-nucleotidase: MKLM6_3569.
4) Adenosine => Inosine. Adenosine + H2O <=> Inosine + Ammonia (R01560, EC 3.5.4.4). Catalysed by purine-nucleoside/S-methyl-5'-thioadenosine phosphorylase / adenosine deaminase: MKLM6_4198.
5) Inosine <=> Hypoxanthine. Inosine + Orthophosphate <=> Hypoxanthine + alpha-D-Ribose 1-phosphate (R01863, EC 2.4.2.1). Catalysed by purine-nucleoside/S-methyl-5'-thioadenosine phosphorylase / adenosine deaminase: MKLM6_4198; purine/pyrimidine-nucleoside phosphorylase: MKLM6_2346.
6) Hypoxanthine => Xanthine. Reaction R01768 or R01769. No gene is listed for this step.
7) Xanthine => Urate. Reaction R02103 or R02107. No gene is listed for this step.

Guanine ribonucleotide degradation, GMP => Urate (module M00959, partly present)
1) GMP => Guanosine. GMP + H2O <=> Guanosine + Orthophosphate (R01227, EC 3.1.3.5, 3.1.3.-). Catalysed by 5'-nucleotidase: MKLM6_3445, MKLM6_3468; 5'/3'-nucleotidase: MKLM6_3569; GMP/IMP 5'-nucleotidase: MKLM6_0438.
2) Guanosine <=> Guanine. Guanosine + Orthophosphate <=> Guanine + alpha-D-Ribose 1-phosphate (R02147, EC 2.4.2.1). Catalysed by purine-nucleoside/S-methyl-5'-thioadenosine phosphorylase / adenosine deaminase: MKLM6_4198; purine/pyrimidine-nucleoside phosphorylase: MKLM6_2346.
3) Guanine => Xanthine. Guanine + H2O <=> Xanthine + Ammonia (R01676, EC 3.5.4.3). Catalysed by guanine deaminase: MKLM6_3671.
4) Xanthine => Urate. Reaction R02103 or R02107. No gene is listed for this step.

Further reactions
Adenine <=> AMP. AMP + Diphosphate <=> Adenine + 5-Phospho-alpha-D-ribose 1-diphosphate (R00190, EC 2.4.2.7). Catalysed by adenine phosphoribosyltransferase: MKLM6_1255.
Hypoxanthine => IMP. IMP + Diphosphate <=> Hypoxanthine + 5-Phospho-alpha-D-ribose 1-diphosphate (R01132, EC 2.4.2.8). Catalysed by hypoxanthine phosphoribosyltransferase: MKLM6_2454.
dGMP => Deoxyguanosine. dGMP + H2O <=> Deoxyguanosine + Orthophosphate (R01968, EC 3.1.3.5). Catalysed by 5'-nucleotidase: MKLM6_3445, MKLM6_3468; 5'/3'-nucleotidase: MKLM6_3569.
Guanine => GMP. GMP + Diphosphate <=> Guanine + 5-Phospho-alpha-D-ribose 1-diphosphate (R01229, EC 2.4.2.8). Catalysed by hypoxanthine phosphoribosyltransferase: MKLM6_2454.
dGMP <=> dGDP. ATP + dGMP <=> ADP + dGDP (R02090, EC 2.7.4.8). Catalysed by guanylate kinase: MKLM6_4319.
Cytosine => Uracil. Cytosine + H2O <=> Uracil + Ammonia (R00974, EC 3.5.4.1). Catalysed by cytosine/creatinine deaminase: MKLM6_0135.
Uracil => UMP. UMP + Diphosphate <=> Uracil + 5-Phospho-alpha-D-ribose 1-diphosphate (R00966, EC 2.4.2.9). Catalysed by pyrimidine operon attenuation protein / uracil phosphoribosyltransferase: MKLM6_0422.
UMP => Uridine. UMP + H2O <=> Uridine + Orthophosphate (R00963, EC 3.1.3.5). Catalysed by 5'-nucleotidase: MKLM6_3445, MKLM6_3468; 5'/3'-nucleotidase: MKLM6_3569.
Uridine <=> Uracil. Uridine + Orthophosphate <=> Uracil + alpha-D-Ribose 1-phosphate (R01876, EC 2.4.2.2). Catalysed by purine/pyrimidine-nucleoside phosphorylase: MKLM6_2346.
CMP => Cytidine. CMP + H2O <=> Cytidine + Orthophosphate (R00511, EC 3.1.3.5). Catalysed by 5'-nucleotidase: MKLM6_3445, MKLM6_3468; 5'/3'-nucleotidase: MKLM6_3569.
CMP <=> CDP. ATP + CMP <=> ADP + CDP (R00512, EC 2.7.4.25). Catalysed by CMP/dCMP kinase: MKLM6_2134.
Cytidine <=> Cytosine. Cytidine + Orthophosphate <=> Cytosine + alpha-D-Ribose 1-phosphate (R02296, EC 2.4.2.2). Catalysed by purine/pyrimidine-nucleoside phosphorylase: MKLM6_2346.
dUMP => dUDP. ATP + dUMP <=> ADP + dUDP (R02098, EC 2.7.4.9). Catalysed by dTMP kinase: MKLM6_1238.
dUMP => Deoxyuridine. dUMP + H2O <=> Deoxyuridine + Orthophosphate (R02102, EC 3.1.3.5). Catalysed by 5'-nucleotidase: MKLM6_3445, MKLM6_3468; 5'/3'-nucleotidase: MKLM6_3569.
dCMP => Deoxycytidine. dCMP + H2O <=> Deoxycytidine + Orthophosphate (R01664, EC 3.1.3.5). Catalysed by 5'-nucleotidase: MKLM6_3445, MKLM6_3468; 5'/3'-nucleotidase: MKLM6_3569.
dCMP <=> dCDP. ATP + dCMP <=> ADP + dCDP (R01665, EC 2.7.4.25). Catalysed by CMP/dCMP kinase: MKLM6_2134.
dCTP => dUTP. dCTP + H2O <=> dUTP + Ammonia (R02325, EC 3.5.4.13). Catalysed by dCTP deaminase: MKLM6_3711.
dTMP => Thymidine. dTMP + H2O <=> Thymidine + Orthophosphate (R01569, EC 3.1.3.5). Catalysed by 5'-nucleotidase: MKLM6_3445, MKLM6_3468; 5'/3'-nucleotidase: MKLM6_3569.
Thymidine <=> Thymine. Thymidine + Orthophosphate <=> Thymine + 2-Deoxy-D-ribose 1-phosphate (R01570, EC 2.4.2.2). Catalysed by purine/pyrimidine-nucleoside phosphorylase: MKLM6_2346.
dTTP => dTMP. dTTP + H2O <=> dTMP + Diphosphate (R11323, EC 3.6.1.9, 3.6.1.-). Catalysed by nucleoside triphosphate diphosphatase: MKLM6_3802; nucleoside triphosphate pyrophosphatase: MKLM6_0451.
Adenosine <=> AMP. ATP + Adenosine <=> ADP + AMP (R00185, EC 2.7.1.20). Catalysed by adenosine kinase: MKLM6_3803.
Adenosine <=> Adenine. Adenosine + Orthophosphate <=> Adenine + alpha-D-Ribose 1-phosphate (R01561, EC 2.4.2.1). Catalysed by purine-nucleoside/S-methyl-5'-thioadenosine phosphorylase / adenosine deaminase: MKLM6_4198; purine/pyrimidine-nucleoside phosphorylase: MKLM6_2346.
Xanthine => Xanthosine 5'-phosphate. Xanthosine 5'-phosphate + Diphosphate <=> Xanthine + 5-Phospho-alpha-D-ribose 1-diphosphate (R02142, EC 2.4.2.8). Catalysed by hypoxanthine phosphoribosyltransferase: MKLM6_2454.
Xanthosine 5'-phosphate => Xanthosine. Xanthosine 5'-phosphate + H2O <=> Xanthosine + Orthophosphate (R02719, EC 3.1.3.5). Catalysed by 5'-nucleotidase: MKLM6_3445, MKLM6_3468; 5'/3'-nucleotidase: MKLM6_3569.
Xanthosine <=> Xanthine. Xanthosine + Orthophosphate <=> Xanthine + alpha-D-Ribose 1-phosphate (R02297, EC 2.4.2.1). Catalysed by purine/pyrimidine-nucleoside phosphorylase: MKLM6_2346.
ATP => AMP. ATP + H2O <=> AMP + Diphosphate (R00087, EC 3.6.1.9). Catalysed by nucleoside triphosphate diphosphatase: MKLM6_3802.
GTP => GMP. GTP + H2O <=> GMP + Diphosphate (R00426, EC 3.6.1.9). Catalysed by nucleoside triphosphate diphosphatase: MKLM6_3802.
UTP => UMP. UTP + H2O <=> UMP + Diphosphate (R00662, EC 3.6.1.9, 3.6.1.-). Catalysed by nucleoside triphosphate diphosphatase: MKLM6_3802; nucleoside triphosphate pyrophosphatase: MKLM6_0451; UTP pyrophosphatase: MKLM6_1499.
CTP => CMP. CTP + H2O <=> CMP + Diphosphate (R00515, EC 3.6.1.9, 3.6.1.-). Catalysed by nucleoside triphosphate diphosphatase: MKLM6_3802; nucleoside triphosphate pyrophosphatase: MKLM6_0451.
XTP => Xanthosine 5'-phosphate. XTP + H2O <=> Xanthosine 5'-phosphate + Diphosphate (R02720, EC 3.6.1.66). Catalysed by XTP/dITP diphosphohydrolase: MKLM6_0468.
dIDP <=> dITP. ATP + dIDP <=> ADP + dITP (R03530, EC 2.7.4.6). Catalysed by nucleoside-diphosphate kinase: MKLM6_1394.
dITP => 2'-Deoxyinosine 5'-phosphate. dITP + H2O <=> 2'-Deoxyinosine 5'-phosphate + Diphosphate (R03531, EC 3.6.1.66). Catalysed by XTP/dITP diphosphohydrolase: MKLM6_0468.
2'-Deoxyinosine 5'-phosphate => Deoxyinosine. 2'-Deoxyinosine 5'-phosphate + H2O <=> Deoxyinosine + Orthophosphate (R12958, EC 3.1.3.5). Catalysed by 5'-nucleotidase: MKLM6_3445, MKLM6_3468; 5'/3'-nucleotidase: MKLM6_3569.
IDP <=> ITP. ATP + IDP <=> ADP + ITP (R00722, EC 2.7.4.6). Catalysed by nucleoside-diphosphate kinase: MKLM6_1394.
dAMP <=> dADP. ATP + dAMP <=> ADP + dADP (R01547, EC 2.7.4.3). Catalysed by adenylate kinase: MKLM6_0745.
dAMP => Deoxyadenosine. dAMP + H2O <=> Deoxyadenosine + Orthophosphate (R02088, EC 3.1.3.5). Catalysed by 5'-nucleotidase: MKLM6_3445, MKLM6_3468; 5'/3'-nucleotidase: MKLM6_3569.

Modules complete in this genome
Adenine ribonucleotide biosynthesis, IMP => ADP,ATP (M00049)
Guanine ribonucleotide biosynthesis, IMP => GDP,GTP (M00050)
Pyrimidine ribonucleotide biosynthesis, UMP => UDP/UTP,CDP/CTP (M00052)
Deoxyribonucleotide biosynthesis, ADP/GDP/CDP/UDP => dATP/dGTP/dCTP/dUTP (M00053)
Pyrimidine deoxyribonucleotide biosynthesis, UDP => dTTP (M00938)
